# Biosynthesis of secondary metabolites - Escherichia albertii (part 3 of 3)
KEGG pathway eal01110
Organism: Escherichia albertii (Prokaryotes > Bacteria > Enterobacteria > Escherichia)
Projected from a reference pathway through KEGG orthologs, so not all of it need apply to this organism.
Only part of this genome's gene assignments is listed here.

Further reactions:
* S-Adenosylmethioninamine + Putrescine <=> Spermidine. S-Adenosylmethioninamine + Putrescine <=> 5'-Methylthioadenosine + Spermidine (R01920, EC 2.5.1.16). Catalysed by spermidine synthase: speE (EAKF1_ch1296).
* sn-Glycerol 3-phosphate <=> Glycerone phosphate. sn-Glycerol 3-phosphate + NAD+ <=> Glycerone phosphate + NADH + H+ (R00842, EC 1.1.1.94). Catalysed by glycerol-3-phosphate dehydrogenase (NAD(P)+): gpsA (EAKF1_ch2333).
* sn-Glycerol 3-phosphate <=> Glycerone phosphate. sn-Glycerol 3-phosphate + NADP+ <=> Glycerone phosphate + NADPH + H+ (R00844, EC 1.1.1.94). Catalysed by glycerol-3-phosphate dehydrogenase (NAD(P)+): gpsA.
* sn-Glycerol 3-phosphate <=> Glycerone phosphate. sn-Glycerol 3-phosphate + FAD <=> Glycerone phosphate + FADH2 (R00848, EC 1.1.5.3). Catalysed by glycerol-3-phosphate dehydrogenase: glpD (EAKF1_ch2538c), glpA (EAKF1_ch3739c); glycerol-3-phosphate dehydrogenase subunit B: glpB (EAKF1_ch3738c); glycerol-3-phosphate dehydrogenase subunit C: EAKF1_ch3737c.
* sn-Glycerol 3-phosphate <=> 1-Acyl-sn-glycerol 3-phosphate. sn-Glycerol 3-phosphate + Acyl-CoA <=> 1-Acyl-sn-glycerol 3-phosphate + CoA (R00851, EC 2.3.1.15). Catalysed by glycerol-3-phosphate O-acyltransferase: plsB (EAKF1_ch1873).
* sn-Glycerol 3-phosphate <=> 1-Acyl-sn-glycerol 3-phosphate. Acyl phosphate + sn-Glycerol 3-phosphate <=> 1-Acyl-sn-glycerol 3-phosphate + Orthophosphate (R12241, EC 2.3.1.275). Catalysed by acyl phosphate:glycerol-3-phosphate acyltransferase: EAKF1_ch2870c.
* D-Ribulose 5-phosphate <=> D-Xylulose 5-phosphate (R01529, EC 5.1.3.1). Catalysed by ribulose-phosphate 3-epimerase: EAKF1_ch2584.
* 2-Polyprenyl-6-methoxyphenol <=> 2-Polyprenyl-6-methoxy-1,4-benzoquinone. 2-Polyprenyl-6-methoxyphenol + Oxygen <=> 2-Polyprenyl-6-methoxy-1,4-benzoquinone + H2O (R08773, EC 1.14.13.-). Catalysed by 2-octaprenyl-6-methoxyphenol hydroxylase: ubiH.
* 2-Polyprenyl-6-methoxy-1,4-benzoquinone <=> 2-Polyprenyl-3-methyl-6-methoxy-1,4-benzoquinone. 2-Polyprenyl-6-methoxy-1,4-benzoquinone + S-Adenosyl-L-methionine <=> 2-Polyprenyl-3-methyl-6-methoxy-1,4-benzoquinone + S-Adenosyl-L-homocysteine (R08774). Catalysed by demethylmenaquinone methyltransferase / 2-methoxy-6-polyprenyl-1,4-benzoquinol methylase: ubiE.
* 2-Polyprenyl-3-methyl-6-methoxy-1,4-benzoquinone <=> 2-Polyprenyl-3-methyl-5-hydroxy-6-methoxy-1,4-benzoquinone. 2-Polyprenyl-3-methyl-6-methoxy-1,4-benzoquinone + Reduced acceptor + Oxygen <=> 2-Polyprenyl-3-methyl-5-hydroxy-6-methoxy-1,4-benzoquinone + Acceptor + H2O (R08775, EC 1.14.13.-). Catalysed by 3-demethoxyubiquinol 3-hydroxylase: ubiF.
* D-Fructose 6-phosphate <=> D-Fructose 1,6-bisphosphate. ATP + D-Fructose 6-phosphate <=> ADP + D-Fructose 1,6-bisphosphate (R00756, EC 2.7.1.11). Catalysed by 6-phosphofructokinase 1: pfkA (EAKF1_ch2002c); 6-phosphofructokinase 2: pfkB (EAKF1_ch4329c).
* D-Fructose 1,6-bisphosphate <=> Glycerone phosphate + D-Glyceraldehyde 3-phosphate (R01068, EC 4.1.2.13). Catalysed by fructose-bisphosphate aldolase, class II: fbaA (EAKF1_ch3068); fructose-bisphosphate aldolase, class I: fbaB (EAKF1_ch3933c).
* D-Glyceraldehyde 3-phosphate <=> Glycerone phosphate (R01015, EC 5.3.1.1). Catalysed by triosephosphate isomerase (TIM): tpiA (EAKF1_ch1995).
* D-Glyceraldehyde 3-phosphate <=> 3-Phospho-D-glyceroyl phosphate. D-Glyceraldehyde 3-phosphate + Orthophosphate + NAD+ <=> 3-Phospho-D-glyceroyl phosphate + NADH + H+ (R01061, EC 1.2.1.12). Catalysed by glyceraldehyde 3-phosphate dehydrogenase (phosphorylating): gapC (EAKF1_ch0070), gapA (EAKF1_ch4271c).
* D-Glyceraldehyde 3-phosphate + D-Fructose 6-phosphate <=> D-Erythrose 4-phosphate + D-Xylulose 5-phosphate. D-Fructose 6-phosphate + D-Glyceraldehyde 3-phosphate <=> D-Erythrose 4-phosphate + D-Xylulose 5-phosphate (R01067, EC 2.2.1.1). Catalysed by transketolase: tktA (EAKF1_ch3058), tktB (EAKF1_ch3542c), EAKF1_ch3679, EAKF1_ch3680.
* D-Glyceraldehyde 3-phosphate + Sedoheptulose 7-phosphate <=> D-Xylulose 5-phosphate + D-Ribose 5-phosphate. Sedoheptulose 7-phosphate + D-Glyceraldehyde 3-phosphate <=> D-Ribose 5-phosphate + D-Xylulose 5-phosphate (R01641, EC 2.2.1.1). Catalysed by transketolase: tktA, tktB, EAKF1_ch3679, EAKF1_ch3680.
* D-Ribose 5-phosphate <=> 5-Phospho-alpha-D-ribose 1-diphosphate. ATP + D-Ribose 5-phosphate <=> AMP + 5-Phospho-alpha-D-ribose 1-diphosphate (R01049, EC 2.7.6.1). Catalysed by ribose-phosphate pyrophosphokinase: prs (EAKF1_ch0240).
* D-Ribose 5-phosphate <=> D-Ribulose 5-phosphate (R01056, EC 5.3.1.6). Catalysed by ribose 5-phosphate isomerase A: rpiA (EAKF1_ch3081); ribose 5-phosphate isomerase B: EAKF1_ch1790c.
* D-Glyceraldehyde 3-phosphate + Sedoheptulose 7-phosphate <=> D-Erythrose 4-phosphate + D-Fructose 6-phosphate. Sedoheptulose 7-phosphate + D-Glyceraldehyde 3-phosphate <=> D-Erythrose 4-phosphate + D-Fructose 6-phosphate (R08575, EC 2.2.1.2). Catalysed by transaldolase: tal2 (EAKF1_ch1415c), tal1 (EAKF1_ch3543c).
* D-Fructose 6-phosphate <=> D-Fructose 1,6-bisphosphate. D-Fructose 1,6-bisphosphate + H2O <=> D-Fructose 6-phosphate + Orthophosphate (R00762, EC 3.1.3.11). Catalysed by fructose-1,6-bisphosphatase II: glpX (EAKF1_ch1989), glpX2 (EAKF1_ch3063); fructose-1,6-bisphosphatase I: fbp (EAKF1_ch1594).
* 2-Oxoadipate <=> Glutaryl-CoA. 2-Oxoadipate + CoA + NAD+ <=> Glutaryl-CoA + CO2 + NADH + H+ (R01933, EC 1.2.1.-). Catalysed by dihydrolipoyl dehydrogenase: lpdA, EAKF1_ch1840c; 2-oxoglutarate dehydrogenase E2 component (dihydrolipoamide succinyltransferase): sucB, EAKF1_ch1841c.
* Indole <=> L-Tryptophan. L-Serine + Indole <=> L-Tryptophan + H2O (R00674, EC 4.2.1.20). Catalysed by tryptophan synthase alpha chain: trpA; tryptophan synthase beta chain: trpB.
* S-Adenosyl-L-methionine <=> S-Adenosylmethioninamine. S-Adenosyl-L-methionine + H+ <=> S-Adenosylmethioninamine + CO2 (R00178, EC 4.1.1.50). Catalysed by S-adenosylmethionine decarboxylase: speD (EAKF1_ch1297).
* Shikimate <=> 3-Dehydroshikimate. Shikimate + NAD+ <=> 3-Dehydroshikimate + NADH + H+ (R06847, EC 1.1.1.282). Catalysed by quinate/shikimate dehydrogenase: EAKF1_ch4359c.
* L-Arginine <=> Agmatine. L-Arginine <=> Agmatine + CO2 (R00566, EC 4.1.1.19). Catalysed by arginine decarboxylase: adiA (EAKF1_ch1743); arginine decarboxylase: speA (EAKF1_ch3053).
* Agmatine <=> Putrescine. Agmatine + H2O <=> Putrescine + Urea (R01157, EC 3.5.3.11). Catalysed by agmatinase: speB (EAKF1_ch3055).
* Prephenate <=> 3-(4-Hydroxyphenyl)pyruvate. Prephenate + NAD+ <=> 3-(4-Hydroxyphenyl)pyruvate + CO2 + NADH + H+ (R01728, EC 1.3.1.12). Catalysed by chorismate mutase / prephenate dehydrogenase: tyrA.
* Isocitrate <=> Oxalosuccinate. Isocitrate + NADP+ <=> Oxalosuccinate + NADPH + H+ (R01899, EC 1.1.1.42). Catalysed by isocitrate dehydrogenase: icd (EAKF1_ch0292c).
* Oxalosuccinate <=> 2-Oxoglutarate. Oxalosuccinate <=> 2-Oxoglutarate + CO2 (R00268, EC 1.1.1.42). Catalysed by isocitrate dehydrogenase: icd.
* (S)-Malate <=> Oxaloacetate. (S)-Malate + Quinone <=> Oxaloacetate + Hydroquinone (R00361, EC 1.1.5.4). Catalysed by malate dehydrogenase (quinone): mqo (EAKF1_ch3778).
* (S)-Malate <=> Fumarate. (S)-Malate <=> Fumarate + H2O (R01082, EC 4.2.1.2). Catalysed by fumarate hydratase D: EAKF1_ch4377; fumarate hydratase, class I: fumB (EAKF1_ch1741), fumA (EAKF1_ch4439); fumarate hydratase, class II: fumC (EAKF1_ch4440); fumarate hydratase E: EAKF1_ch3064.
* D-Glucose 1-phosphate <=> alpha-D-Glucose 6-phosphate (R00959, EC 5.4.2.2). Catalysed by phosphoglucomutase: pgm (EAKF1_ch0774c).
* alpha-D-Glucose 6-phosphate <=> beta-D-Glucose 6-phosphate (R02739, EC 5.1.3.15, 5.3.1.9). Catalysed by glucose-6-phosphate 1-epimerase: EAKF1_ch4270c; glucose-6-phosphate isomerase: pgi (EAKF1_ch1886c).
* beta-D-Glucose 6-phosphate <=> D-Glucono-1,5-lactone 6-phosphate. beta-D-Glucose 6-phosphate + NADP+ <=> D-Glucono-1,5-lactone 6-phosphate + NADPH + H+ (R02736, EC 1.1.1.363, 1.1.1.49). Catalysed by glucose-6-phosphate 1-dehydrogenase: zwf (EAKF1_ch4188).
* D-Glucono-1,5-lactone 6-phosphate <=> 6-Phospho-D-gluconate. D-Glucono-1,5-lactone 6-phosphate + H2O <=> 6-Phospho-D-gluconate (R02035, EC 3.1.1.31). Catalysed by 6-phosphogluconolactonase: pgl (EAKF1_ch0702c).
* 6-Phospho-D-gluconate <=> D-Ribulose 5-phosphate. 6-Phospho-D-gluconate + NADP+ <=> D-Ribulose 5-phosphate + CO2 + NADPH + H+ (R01528, EC 1.1.1.44). Catalysed by 6-phosphogluconate dehydrogenase: gnd (EAKF1_ch3985).
* 6-Phospho-D-gluconate <=> D-Ribulose 5-phosphate. 6-Phospho-D-gluconate + NAD+ <=> D-Ribulose 5-phosphate + CO2 + NADH + H+ (R10221, EC 1.1.1.343). Catalysed by 6-phosphogluconate dehydrogenase: gnd.
* beta-D-Glucose 6-phosphate <=> D-Glucono-1,5-lactone 6-phosphate. beta-D-Glucose 6-phosphate + NAD+ <=> D-Glucono-1,5-lactone 6-phosphate + NADH + H+ (R10907, EC 1.1.1.363). Catalysed by glucose-6-phosphate 1-dehydrogenase: zwf.
* alpha-D-Glucose 6-phosphate <=> beta-D-Fructose 6-phosphate (R02740, EC 5.3.1.9). Catalysed by glucose-6-phosphate isomerase: pgi.
* alpha-D-Glucose 6-phosphate <=> D-Fructose 6-phosphate (R13199, EC 5.3.1.9). Catalysed by glucose-6-phosphate isomerase: pgi.
* D-Glucose 1-phosphate <=> D-Glucose 6-phosphate (R08639, EC 5.4.2.2). Catalysed by phosphoglucomutase: pgm.
* D-Glucose 6-phosphate <=> D-Glucose. ATP + D-Glucose <=> ADP + D-Glucose 6-phosphate (R00299, EC 2.7.1.2). Catalysed by glucokinase: glk (EAKF1_ch3610).
* D-Gluconic acid <=> 6-Phospho-D-gluconate. ATP + D-Gluconic acid <=> ADP + 6-Phospho-D-gluconate (R01737, EC 2.7.1.12). Catalysed by gluconokinase: gntK (EAKF1_ch2523).
* D-Glucose 6-phosphate <=> D-Fructose 6-phosphate (R00771, EC 5.3.1.9). Catalysed by glucose-6-phosphate isomerase: pgi.
* 1D-myo-Inositol 3-phosphate <=> myo-Inositol. 1D-myo-Inositol 3-phosphate + H2O <=> myo-Inositol + Orthophosphate (R01187, EC 3.1.3.25). Catalysed by myo-inositol-1(or 4)-monophosphatase: suhB (EAKF1_ch3466c).
* Starch <=> D-Glucose 1-phosphate. Starch + Orthophosphate <=> Amylose + D-Glucose 1-phosphate (R02111, EC 2.4.1.1). Catalysed by glycogen phosphorylase: glgP (EAKF1_ch2531), malP (EAKF1_ch2546); 4-alpha-glucanotransferase: malQ (EAKF1_ch2547).
* Starch <=> Maltose + Dextrin. Starch <=> Dextrin + Maltose (R02112, EC 3.2.1.1). Catalysed by alpha-amylase: amyA (EAKF1_ch4108c).
* Maltodextrin <=> Maltose. Maltodextrin + H2O <=> Maltose (R11262, EC 3.2.1.1). Catalysed by alpha-amylase: amyA.
* alpha,alpha-Trehalose <=> D-Glucose. alpha,alpha-Trehalose + H2O <=> 2 D-Glucose (R00010, EC 3.2.1.28). Catalysed by alpha,alpha-trehalase: treF (EAKF1_ch0249), EAKF1_ch2431c.
* L-Homoserine <=> O-Succinyl-L-homoserine. Succinyl-CoA + L-Homoserine <=> CoA + O-Succinyl-L-homoserine (R01777, EC 2.3.1.46). Catalysed by homoserine O-succinyltransferase/O-acetyltransferase: metA (EAKF1_ch1907c).
* O-Succinyl-L-homoserine <=> Succinate + L-Cystathionine. O-Succinyl-L-homoserine + L-Cysteine <=> L-Cystathionine + Succinate (R03260, EC 2.5.1.48). Catalysed by cystathionine gamma-synthase: metB (EAKF1_ch1974c).
* Succinate <=> Succinyl-CoA. ATP + Succinate + CoA <=> ADP + Orthophosphate + Succinyl-CoA (R00405, EC 6.2.1.5). Catalysed by succinyl-CoA synthetase alpha subunit: sucD (EAKF1_ch0740c), EAKF1_ch1838c; succinyl-CoA synthetase beta subunit: sucC (EAKF1_ch0741c), EAKF1_ch1839c.
* Succinate <=> Fumarate. Quinone + Succinate <=> Hydroquinone + Fumarate (R02164, EC 1.3.5.1). Catalysed by succinate dehydrogenase flavoprotein subunit: sdhA (EAKF1_ch0745c); succinate dehydrogenase iron-sulfur subunit: sdhB (EAKF1_ch0744c); succinate dehydrogenase cytochrome b subunit: sdhC (EAKF1_ch0747c); succinate dehydrogenase membrane anchor subunit: sdhD (EAKF1_ch0746c); succinate dehydrogenase flavoprotein subunit: frdA (EAKF1_ch1672); succinate dehydrogenase iron-sulfur subunit: frdB (EAKF1_ch1673); succinate dehydrogenase subunit C: frdC (EAKF1_ch1674); succinate dehydrogenase subunit D: frdD (EAKF1_ch1675).
* L-Threonine <=> Glycine. L-Threonine <=> Glycine + Acetaldehyde (R00751, EC 4.1.2.48). Catalysed by threonine aldolase: ltaE (EAKF1_ch0603).
* L-Threonine <=> 2-Oxobutanoate. L-Threonine <=> 2-Oxobutanoate + Ammonia (R00996, EC 4.3.1.19). Catalysed by threonine dehydratase: ilvA, tdcB.
* Fe-coproporphyrin III <=> Coproporphyrin III. Fe-coproporphyrin III + 2 H+ <=> Coproporphyrin III + Fe2+ (R11329, EC 4.99.1.9). Catalysed by protoporphyrin/coproporphyrin ferrochelatase: hemH.
* Aminofructose 6-phosphate <=> Iminoerythrose 4-phosphate. Aminofructose 6-phosphate + D-Ribose 5-phosphate <=> Iminoerythrose 4-phosphate + Sedoheptulose 7-phosphate (R06590, EC 2.2.1.1). Catalysed by transketolase: tktA, tktB, EAKF1_ch3679, EAKF1_ch3680.
* AMP <=> ADP. ATP + AMP <=> 2 ADP (R00127, EC 2.7.4.3). Catalysed by adenylate kinase: adk (EAKF1_ch0957c).
* IMP <=> 1-(5'-Phosphoribosyl)-5-formamido-4-imidazolecarboxamide. IMP + H2O <=> 1-(5'-Phosphoribosyl)-5-formamido-4-imidazolecarboxamide (R01127, EC 3.5.4.10). Catalysed by phosphoribosylaminoimidazolecarboxamide formyltransferase / IMP cyclohydrolase: purH (EAKF1_ch1910).
* IMP <=> Xanthosine 5'-phosphate. IMP + NAD+ + H2O <=> Xanthosine 5'-phosphate + NADH + H+ (R01130, EC 1.1.1.205). Catalysed by IMP dehydrogenase: guaB (EAKF1_ch3495c).
* Xanthosine 5'-phosphate <=> Xanthine. Xanthosine 5'-phosphate + Diphosphate <=> Xanthine + 5-Phospho-alpha-D-ribose 1-diphosphate (R02142, EC 2.4.2.22, 2.4.2.8). Catalysed by hypoxanthine phosphoribosyltransferase: hpt (EAKF1_ch1292c); xanthine phosphoribosyltransferase: gpt (EAKF1_ch1136c).
* Xanthosine 5'-phosphate <=> Xanthosine. Xanthosine 5'-phosphate + H2O <=> Xanthosine + Orthophosphate (R02719, EC 3.1.3.5). Catalysed by 5'-nucleotidase: nagD (EAKF1_ch0788); 5'/3'-nucleotidase: surE (EAKF1_ch3249); 5'-nucleotidase / UDP-sugar diphosphatase: EAKF1_ch0951c.
* Xanthosine <=> Xanthine. Xanthosine + Orthophosphate <=> Xanthine + alpha-D-Ribose 1-phosphate (R02297, EC 2.4.2.1). Catalysed by purine-nucleoside phosphorylase: EAKF1_ch3597; purine-nucleoside phosphorylase: deoD (EAKF1_ch1441c); purine/pyrimidine-nucleoside phosphorylase: EAKF1_ch1047c.
* L-Asparagine <=> L-Aspartate. ATP + L-Aspartate + Ammonia <=> AMP + Diphosphate + L-Asparagine (R00483, EC 6.3.1.1). Catalysed by aspartate--ammonia ligase: asnA (EAKF1_ch2189c).
* L-Asparagine <=> L-Aspartate. L-Asparagine + H2O <=> L-Aspartate + Ammonia (R00485, EC 3.5.1.1). Catalysed by L-asparaginase: ansB (EAKF1_ch3034), ansA (EAKF1_ch4278c); L-asparaginase / beta-aspartyl-peptidase: EAKF1_ch0645c.
* Sulfate <=> Adenylyl sulfate. ATP + Sulfate <=> Diphosphate + Adenylyl sulfate (R00529, EC 2.7.7.4). Catalysed by sulfate adenylyltransferase subunit 1: cysN (EAKF1_ch3242); sulfate adenylyltransferase subunit 2: cysD (EAKF1_ch3241).
* L-Asparagine <=> L-Aspartate. ATP + L-Aspartate + L-Glutamine + H2O <=> AMP + Diphosphate + L-Asparagine + L-Glutamate (R00578, EC 6.3.5.4). Catalysed by asparagine synthase (glutamine-hydrolysing): asnB (EAKF1_ch0789).
* N-Acetylornithine <=> L-Ornithine. N-Acetylornithine + H2O <=> Acetate + L-Ornithine (R00669, EC 3.5.1.16). Catalysed by acetylornithine deacetylase: argE (EAKF1_ch1956).
* (S)-Lactate <=> Pyruvate. (S)-Lactate + NAD+ <=> Pyruvate + NADH + H+ (R00703, EC 1.1.1.27). Catalysed by L-lactate dehydrogenase: EAKF1_ch1836c.
* Ethanol <=> Acetaldehyde. Ethanol + NADP+ <=> Acetaldehyde + NADPH + H+ (R00746, EC 1.1.1.2). Catalysed by alcohol/geraniol dehydrogenase (NADP+): EAKF1_ch1562.
* Ethanol <=> Acetaldehyde. Ethanol + NAD+ <=> Acetaldehyde + NADH + H+ (R00754, EC 1.1.1.1). Catalysed by S-(hydroxymethyl)glutathione dehydrogenase / alcohol dehydrogenase: adhC (EAKF1_ch1074); alcohol dehydrogenase: eutG (EAKF1_ch3554); acetaldehyde dehydrogenase / alcohol dehydrogenase: adhE (EAKF1_ch0196); alcohol dehydrogenase, propanol-preferring: EAKF1_ch0021; alcohol dehydrogenase: adhB (EAKF1_ch2353).
* 5-Phosphoribosylamine <=> 5-Phospho-alpha-D-ribose 1-diphosphate. 5-Phosphoribosylamine + Diphosphate + L-Glutamate <=> L-Glutamine + 5-Phospho-alpha-D-ribose 1-diphosphate + H2O (R01072, EC 2.4.2.14). Catalysed by amidophosphoribosyltransferase: purF (EAKF1_ch3661).
* L-Leucine <=> 4-Methyl-2-oxopentanoate. L-Leucine + 2-Oxoglutarate <=> 4-Methyl-2-oxopentanoate + L-Glutamate (R01090, EC 2.6.1.42). Catalysed by branched-chain amino acid aminotransferase: ilvE.
* Phenyllactate <=> Phenylpyruvate. Phenyllactate + NAD+ <=> Phenylpyruvate + NADH + H+ (R01370, EC 1.1.1.237). Catalysed by hydroxycarboxylate dehydrogenase B: EAKF1_ch0669c.
* Phenyllactate <=> Phenylpyruvate. Phenyllactate + NADP+ <=> Phenylpyruvate + NADPH + H+ (R01371, EC 1.1.1.237). Catalysed by hydroxycarboxylate dehydrogenase B: EAKF1_ch0669c.
* alpha-D-Glucose <=> beta-D-Glucose (R01602, EC 5.1.3.3). Catalysed by aldose 1-epimerase: galM (EAKF1_ch0713).
* beta-D-Glucose <=> beta-D-Glucose 6-phosphate. ATP + beta-D-Glucose <=> ADP + beta-D-Glucose 6-phosphate (R01600, EC 2.7.1.2). Catalysed by glucokinase: glk.
* Apo-[acyl-carrier protein] <=> Acyl-carrier protein. CoA + Apo-[acyl-carrier protein] <=> Adenosine 3',5'-bisphosphate + Acyl-carrier protein (R01625, EC 2.7.8.7). Catalysed by holo-[acyl-carrier protein] synthase: acpS (EAKF1_ch3439); enterobactin synthetase component D / holo-[acyl-carrier protein] synthase: entD.
* alpha-D-Glucose <=> alpha-D-Glucose 6-phosphate. ATP + alpha-D-Glucose <=> ADP + alpha-D-Glucose 6-phosphate (R01786, EC 2.7.1.2). Catalysed by glucokinase: glk.
* (S)-3-Hydroxybutanoyl-CoA <=> Acetoacetyl-CoA. (S)-3-Hydroxybutanoyl-CoA + NAD+ <=> Acetoacetyl-CoA + NADH + H+ (R01975, EC 1.1.1.35). Catalysed by 3-hydroxyacyl-CoA dehydrogenase / enoyl-CoA hydratase / 3-hydroxybutyryl-CoA epimerase: fadJ (EAKF1_ch3631); 3-hydroxyacyl-CoA dehydrogenase / enoyl-CoA hydratase / 3-hydroxybutyryl-CoA epimerase / enoyl-CoA isomerase: fadB (EAKF1_ch2098).
* N-Acetylornithine <=> N-Acetyl-L-glutamate 5-semialdehyde. N-Acetylornithine + 2-Oxoglutarate <=> N-Acetyl-L-glutamate 5-semialdehyde + L-Glutamate (R02283, EC 2.6.1.11). Catalysed by acetylornithine/N-succinyldiaminopimelate aminotransferase: argD (EAKF1_ch2605).
* Prunasin <=> Mandelonitrile. Prunasin + H2O <=> Mandelonitrile + D-Glucose (R02558, EC 3.2.1.21). Catalysed by beta-glucosidase: bglX.
* Prunasin <=> Amygdalin. Prunasin + D-Glucose <=> Amygdalin + H2O (R02985, EC 3.2.1.21). Catalysed by beta-glucosidase: bglX.
* (S)-3-Hydroxybutanoyl-CoA <=> Crotonoyl-CoA. (S)-3-Hydroxybutanoyl-CoA <=> Crotonoyl-CoA + H2O (R03026, EC 4.2.1.150, 4.2.1.17). Catalysed by short-chain-enoyl-CoA hydratase: EAKF1_ch1622; 3-hydroxyacyl-CoA dehydrogenase / enoyl-CoA hydratase / 3-hydroxybutyryl-CoA epimerase: fadJ; 3-hydroxyacyl-CoA dehydrogenase / enoyl-CoA hydratase / 3-hydroxybutyryl-CoA epimerase / enoyl-CoA isomerase: fadB.
* (R)-3-(4-Hydroxyphenyl)lactate <=> 3-(4-Hydroxyphenyl)pyruvate. (R)-3-(4-Hydroxyphenyl)lactate + NAD+ <=> 3-(4-Hydroxyphenyl)pyruvate + NADH + H+ (R03337, EC 1.1.1.237). Catalysed by hydroxycarboxylate dehydrogenase B: EAKF1_ch0669c.
* (R)-3-(4-Hydroxyphenyl)lactate <=> 3-(4-Hydroxyphenyl)pyruvate. (R)-3-(4-Hydroxyphenyl)lactate + NADP+ <=> 3-(4-Hydroxyphenyl)pyruvate + NADPH + H+ (R03339, EC 1.1.1.237). Catalysed by hydroxycarboxylate dehydrogenase B: EAKF1_ch0669c.
* 5-Phosphoribosylamine <=> 5'-Phosphoribosylglycinamide. ATP + 5-Phosphoribosylamine + Glycine <=> ADP + Orthophosphate + 5'-Phosphoribosylglycinamide (R04144, EC 6.3.4.13). Catalysed by phosphoribosylamine---glycine ligase: purD (EAKF1_ch1911).
* 5'-Phosphoribosylglycinamide <=> 5'-Phosphoribosyl-N-formylglycinamide. 10-Formyltetrahydrofolate + 5'-Phosphoribosylglycinamide <=> Tetrahydrofolate + 5'-Phosphoribosyl-N-formylglycinamide (R04325, EC 2.1.2.2). Catalysed by phosphoribosylglycinamide formyltransferase 1: purN (EAKF1_ch3518c).
* 5'-Phosphoribosyl-N-formylglycinamide <=> 2-(Formamido)-N1-(5'-phosphoribosyl)acetamidine. ATP + 5'-Phosphoribosyl-N-formylglycinamide + L-Glutamine + H2O <=> ADP + Orthophosphate + 2-(Formamido)-N1-(5'-phosphoribosyl)acetamidine + L-Glutamate (R04463, EC 6.3.5.3). Catalysed by phosphoribosylformylglycinamidine synthase: purL (EAKF1_ch3445).
* 2-(Formamido)-N1-(5'-phosphoribosyl)acetamidine <=> Aminoimidazole ribotide. ATP + 2-(Formamido)-N1-(5'-phosphoribosyl)acetamidine <=> ADP + Orthophosphate + Aminoimidazole ribotide (R04208, EC 6.3.3.1). Catalysed by phosphoribosylformylglycinamidine cyclo-ligase: purM (EAKF1_ch3519c).
* Aminoimidazole ribotide <=> 5-Carboxyamino-1-(5-phospho-D-ribosyl)imidazole. ATP + Aminoimidazole ribotide + HCO3- <=> ADP + Orthophosphate + 5-Carboxyamino-1-(5-phospho-D-ribosyl)imidazole (R07404, EC 6.3.4.18). Catalysed by 5-(carboxyamino)imidazole ribonucleotide synthase: purK (EAKF1_ch0932).
* 5-Carboxyamino-1-(5-phospho-D-ribosyl)imidazole <=> 1-(5-Phospho-D-ribosyl)-5-amino-4-imidazolecarboxylate (R07405, EC 5.4.99.18). Catalysed by 5-(carboxyamino)imidazole ribonucleotide mutase: purE (EAKF1_ch0931).
* 1-(5-Phospho-D-ribosyl)-5-amino-4-imidazolecarboxylate <=> 1-(5'-Phosphoribosyl)-5-amino-4-(N-succinocarboxamide)-imidazole. ATP + 1-(5-Phospho-D-ribosyl)-5-amino-4-imidazolecarboxylate + L-Aspartate <=> ADP + Orthophosphate + 1-(5'-Phosphoribosyl)-5-amino-4-(N-succinocarboxamide)-imidazole (R04591, EC 6.3.2.6). Catalysed by phosphoribosylaminoimidazole-succinocarboxamide synthase: purC (EAKF1_ch3531).
* 1-(5'-Phosphoribosyl)-5-amino-4-(N-succinocarboxamide)-imidazole <=> 1-(5'-Phosphoribosyl)-5-amino-4-imidazolecarboxamide. 1-(5'-Phosphoribosyl)-5-amino-4-(N-succinocarboxamide)-imidazole <=> Fumarate + 1-(5'-Phosphoribosyl)-5-amino-4-imidazolecarboxamide (R04559, EC 4.3.2.2). Catalysed by adenylosuccinate lyase: purB (EAKF1_ch0298).
* 1-(5'-Phosphoribosyl)-5-amino-4-imidazolecarboxamide <=> 1-(5'-Phosphoribosyl)-5-formamido-4-imidazolecarboxamide. 10-Formyltetrahydrofolate + 1-(5'-Phosphoribosyl)-5-amino-4-imidazolecarboxamide <=> Tetrahydrofolate + 1-(5'-Phosphoribosyl)-5-formamido-4-imidazolecarboxamide (R04560, EC 2.1.2.3). Catalysed by phosphoribosylaminoimidazolecarboxamide formyltransferase / IMP cyclohydrolase: purH.
* 5'-Phosphoribosylglycinamide <=> 5'-Phosphoribosyl-N-formylglycinamide. Formate + ATP + 5'-Phosphoribosylglycinamide <=> ADP + Orthophosphate + 5'-Phosphoribosyl-N-formylglycinamide (R06974, EC 6.3.1.21). Catalysed by phosphoribosylglycinamide formyltransferase 2: purT (EAKF1_ch4191c).
* (2S,3S)-3-Hydroxy-2-methylbutanoyl-CoA <=> 2-Methylacetoacetyl-CoA. (2S,3S)-3-Hydroxy-2-methylbutanoyl-CoA + NAD+ <=> 2-Methylacetoacetyl-CoA + NADH + H+ (R04203, EC 1.1.1.35). Catalysed by 3-hydroxyacyl-CoA dehydrogenase / enoyl-CoA hydratase / 3-hydroxybutyryl-CoA epimerase: fadJ; 3-hydroxyacyl-CoA dehydrogenase / enoyl-CoA hydratase / 3-hydroxybutyryl-CoA epimerase / enoyl-CoA isomerase: fadB.
* (2S,3S)-3-Hydroxy-2-methylbutanoyl-CoA <=> 2-Methylbut-2-enoyl-CoA. (2S,3S)-3-Hydroxy-2-methylbutanoyl-CoA <=> 2-Methylbut-2-enoyl-CoA + H2O (R04204, EC 4.2.1.17). Catalysed by 3-hydroxyacyl-CoA dehydrogenase / enoyl-CoA hydratase / 3-hydroxybutyryl-CoA epimerase: fadJ; 3-hydroxyacyl-CoA dehydrogenase / enoyl-CoA hydratase / 3-hydroxybutyryl-CoA epimerase / enoyl-CoA isomerase: fadB.
* 2-Octaprenyl-6-methoxy-1,4-benzoquinone <=> 2-Octaprenyl-3-methyl-6-methoxy-1,4-benzoquinone. 2-Octaprenyl-6-methoxy-1,4-benzoquinone + S-Adenosyl-L-methionine <=> 2-Octaprenyl-3-methyl-6-methoxy-1,4-benzoquinone + S-Adenosyl-L-homocysteine (R04990). Catalysed by demethylmenaquinone methyltransferase / 2-methoxy-6-polyprenyl-1,4-benzoquinol methylase: ubiE.
* 2-Octaprenyl-3-methyl-5-hydroxy-6-methoxy-1,4-benzoquinone <=> Ubiquinone-8. 2-Octaprenyl-3-methyl-5-hydroxy-6-methoxy-1,4-benzoquinone + S-Adenosyl-L-methionine <=> Ubiquinone-8 + S-Adenosyl-L-homocysteine (R05614, EC 2.1.1.64). Catalysed by 2-polyprenyl-6-hydroxyphenyl methylase / 3-demethylubiquinone-9 3-methyltransferase: ubiG.
* UDP-glucose <=> D-Glucose 1-phosphate. UTP + D-Glucose 1-phosphate <=> Diphosphate + UDP-glucose (R00289, EC 2.7.7.9). Catalysed by UTP--glucose-1-phosphate uridylyltransferase: galU (EAKF1_ch0199c), galF (EAKF1_ch3968).
* D-Fructose <=> D-Fructose 6-phosphate. ATP + D-Fructose <=> ADP + D-Fructose 6-phosphate (R00760, EC 2.7.1.4). Catalysed by fructokinase: mak (EAKF1_ch1044c).
* Sucrose <=> D-Fructose. Sucrose + H2O <=> D-Fructose + D-Glucose (R00801, EC 3.2.1.20). Catalysed by alpha-glucosidase: malZ (EAKF1_ch1036c).
* UDP-glucose <=> alpha,alpha'-Trehalose 6-phosphate. UDP-glucose + alpha-D-Glucose 6-phosphate <=> UDP + alpha,alpha'-Trehalose 6-phosphate (R02737, EC 2.4.1.15). Catalysed by trehalose 6-phosphate synthase: otsA (EAKF1_ch4148).
* alpha,alpha'-Trehalose 6-phosphate <=> alpha,alpha-Trehalose. alpha,alpha'-Trehalose 6-phosphate + H2O <=> alpha,alpha-Trehalose + Orthophosphate (R02778, EC 3.1.3.12). Catalysed by trehalose 6-phosphate phosphatase: otsB (EAKF1_ch4147).
* Enzyme N6-(dihydrolipoyl)lysine + NAD+ <=> Enzyme N6-(lipoyl)lysine + NADH + H+ (R07618, EC 1.8.1.4). Catalysed by dihydrolipoyl dehydrogenase: lpdA, EAKF1_ch1840c.
* Sinigrin-6-phosphate + H2O <=> Allyl isothiocyanate + Sulfate + D-Glucose 6-phosphate (R13792, EC 3.2.1.86). Catalysed by 6-phospho-beta-glucosidase: bglA (EAKF1_ch3095c), EAKF1_ch4513.

Other genes on the map:
* glpE (EAKF1_ch2539): thiosulfate sulfurtransferase [K02439; EC 2.8.1.1]
* plsX (EAKF1_ch0340c): putative glycerol-3-phosphate acyltransferase PlsX [K03621; EC 2.3.1.274]

Modules complete in this genome:
* Valine/isoleucine biosynthesis, pyruvate => valine / 2-oxobutanoate => isoleucine (M00019)
* Cysteine biosynthesis, serine => cysteine (M00021)
* Shikimate pathway, phosphoenolpyruvate + erythrose-4P => chorismate (M00022)
* Tryptophan biosynthesis, chorismate => tryptophan (M00023)
* Phenylalanine biosynthesis, chorismate => phenylpyruvate => phenylalanine (M00024)
* Riboflavin biosynthesis, plants and bacteria, GTP => riboflavin/FMN/FAD (M00125)
* C10-C20 isoprenoid biosynthesis, bacteria (M00364)
* Histidine biosynthesis, PRPP => histidine (M00026)
* Glyoxylate cycle (M00012)
* Menaquinone biosynthesis, chorismate (+ polyprenyl-PP) => menaquinol (M00116)
* Ubiquinone biosynthesis, prokaryotes, chorismate (+ polyprenyl-PP) => ubiquinol (M00117)
* Pantothenate biosynthesis, valine/L-aspartate => pantothenate (M00119)
* Threonine biosynthesis, aspartate => homoserine => threonine (M00018)
* Heme biosynthesis, plants and bacteria, glutamate => heme (M00121)
* C5 isoprenoid biosynthesis, non-mevalonate pathway (M00096)
* Leucine biosynthesis, 2-oxoisovalerate => 2-oxoisocaproate (M00432)
* Siroheme biosynthesis, glutamyl-tRNA => siroheme (M00846)
* dTDP-L-Rha biosynthesis, Glc-1P => dTDP-L-Rha (M00793)
